Valine, leucine and isoleucine degradation in Pseudomonas rhizosphaerae
Subsystem of KBase model GCF_000761155.1, a genome-scale metabolic model of Pseudomonas rhizosphaerae. It holds 22 reactions and 22 genes.
The model file names no subsystems; reactions are grouped by the subsystem or pathway that their identifiers have in BiGG, VMH, KEGG or MetaCyc, so a group may be only a fragment of its pathway.

1. (2S,3S)-3-hydroxy-2-methylbutanoyl-CoA:NAD+ oxidoreductase (rxn02933_c0), EC 1.1.1.178, 1.1.1.35
   NAD + 2-methyl-3-hydroxy-butyryl-CoA ⇌ NADH + H+ + 2-Methylacetoacetyl-CoA  (cytosol)
   Genes: LT40_RS17470 and LT40_RS07275 and LT40_RS04540

2. acetyl-CoA:propanoyl-CoA 2-C-acetyltransferase (rxn00676_c0), EC 2.3.1.16, 2.3.1.9
   Acetyl-CoA + Propionyl-CoA ⇌ CoA + 2-Methylacetoacetyl-CoA  (cytosol)
   Genes: LT40_RS11240 and LT40_RS07280 and LT40_RS13350 and LT40_RS08515 and LT40_RS10390

3. 2-methylpropanoyl-CoA:enzyme N6-(dihydrolipoyl)lysine S-(2-methylpropanoyl)transferase (rxn01925_c0), EC 2.3.1.168
   Dihydrolipoamide + Isobutyryl-CoA ⇌ CoA + S-(2-Methylpropionyl)-dihydrolipoamide  (cytosol)
   Genes: LT40_RS10735

4. rxn07431 (rxn07431_c0), EC 1.2.4.4
   Lipoamide + 2-Methyl-1-hydroxypropyl-TPP ⇌ TPP + S-(2-Methylpropionyl)-dihydrolipoamide  (cytosol)
   Genes: LT40_RS10730 and LT40_RS10725

5. rxn07434 (rxn07434_c0), EC 1.2.4.4
   TPP + H+ + 3MOP → CO2 + 2-Methyl-1-hydroxybutyl-TPP  (cytosol)
   Genes: LT40_RS10730 and LT40_RS10725

6. rxn07435 (rxn07435_c0), EC 1.2.4.4
   Lipoamide + 2-Methyl-1-hydroxybutyl-TPP ⇌ TPP + S-(2-Methylbutanoyl)-dihydrolipoamide-E  (cytosol)
   Genes: LT40_RS10730 and LT40_RS10725

7. rxn07433 (rxn07433_c0), EC 1.2.4.4
   Lipoamide + 3-Methyl-1-hydroxybutyl-TPP ⇌ TPP + S-(3-Methylbutanoyl)-dihydrolipoamide-E  (cytosol)
   Genes: LT40_RS10730 and LT40_RS10725

8. rxn07430 (rxn07430_c0), EC 1.2.4.4
   TPP + H+ + 3-Methyl-2-oxobutanoate → CO2 + 2-Methyl-1-hydroxypropyl-TPP  (cytosol)
   Genes: LT40_RS10730 and LT40_RS10725

9. rxn07432 (rxn07432_c0), EC 1.2.4.4
   TPP + H+ + 4MOP ⇌ CO2 + 3-Methyl-1-hydroxybutyl-TPP  (cytosol)
   Genes: LT40_RS10730 and LT40_RS10725

10. 3-methylbutanoyl-CoA:enzyme N6-(dihydrolipoyl)lysine S-(3-methylbutanoyl)transferase (rxn06586_c0), EC 2.3.1.168
   Dihydrolipoamide + Isovaleryl-CoA ⇌ CoA + S-(3-Methylbutanoyl)-dihydrolipoamide-E  (cytosol)
   Genes: LT40_RS10735

11. (S)-2-methylbutanoyl-CoA:enzyme N6-(dihydrolipoyl)lysine S-(2-methylbutanoyl)transferase (rxn06335_c0), EC 2.3.1.168
   Dihydrolipoamide + 2-Methylbutyryl-CoA ⇌ CoA + S-(2-Methylbutanoyl)-dihydrolipoamide-E  (cytosol)
   Genes: LT40_RS10735

12. (S)-3-Hydroxy-3-methylglutaryl-CoA hydro-lyase (trans-3-methylglutaconyl-CoA-forming) (rxn01504_c0), EC 4.2.1.18
   HMG-CoA ⇌ H2O + 3-Methylglutaconyl-CoA  (cytosol)
   Genes: LT40_RS06875

13. 3-Methylcrotonoyl-CoA:carbon-dioxide ligase (ADP-forming) (rxn02889_c0), EC 6.4.1.4
   ATP + H2CO3 + Dimethylacryloyl-CoA ⇌ ADP + Phosphate + H+ + 3-Methylglutaconyl-CoA  (cytosol)
   Genes: LT40_RS06880 or LT40_RS06870

14. L-Isoleucine:2-oxoglutarate aminotransferase (rxn01575_c0), EC 2.6.1.42
   2-Oxoglutarate + L-Isoleucine ⇌ L-Glutamate + 3MOP  (cytosol)
   Genes: LT40_RS09605

15. L-Valine:2-oxoglutarate aminotransferase (rxn00903_c0), EC 2.6.1.42, 2.6.1.6
   2-Oxoglutarate + L-Valine ⇌ L-Glutamate + 3-Methyl-2-oxobutanoate  (cytosol)
   Genes: LT40_RS09605

16. L-Leucine:2-oxoglutarate aminotransferase (rxn00806_c0), EC 2.6.1.42, 2.6.1.6, 2.6.1.67
   2-Oxoglutarate + L-Leucine ⇌ L-Glutamate + 4MOP  (cytosol)
   Genes: LT40_RS09605

17. (S)-3-Hydroxyisobutyryl-CoA hydro-lyase (rxn02949_c0), EC 4.2.1.17
   H2O + Methacrylyl-CoA ⇌ (S)-3-Hydroxyisobutyryl-CoA  (cytosol)
   Genes: (LT40_RS07335 and LT40_RS04540) or (LT40_RS07275 and LT40_RS09645)

18. (S)-3-Hydroxyisobutyryl-CoA hydrolase (rxn03433_c0), EC 3.1.2.4
   H2O + (S)-3-Hydroxyisobutyryl-CoA → CoA + H+ + 3-Hydroxyisobutyrate  (cytosol)
   Genes: LT40_RS07345

19. (2S,3S)-3-Hydroxy-2-methylbutanoyl-CoA hydro-liase (rxn02934_c0), EC 4.2.1.17
   2-methyl-3-hydroxy-butyryl-CoA ⇌ H2O + Tiglyl-CoA  (cytosol)
   Genes: (LT40_RS07275 and LT40_RS09645) or LT40_RS04540

20. Branched-chain acyl-CoA dehydrogenase (rxn02270_c0), EC 1.3.99.12
   FADH2 + Tiglyl-CoA → FAD + H+ + 2-Methylbutyryl-CoA  (cytosol)
   Genes: LT40_RS06345

21. 3-Methylbutanoyl-CoA:(acceptor) 2,3-oxidoreductase (rxn02866_c0), EC 1.3.8.4, 1.3.99.10, 1.3.99.3
   FADH2 + Dimethylacryloyl-CoA → FAD + H+ + Isovaleryl-CoA  (cytosol)
   Genes: LT40_RS06865

22. L-Alanine:3-oxopropanoate aminotransferase (rxn02925_c0), EC 2.6.1.18
   L-Alanine + 3-Oxo-2-methylpropanoate ⇌ Pyruvate + L-3-Amino-isobutyrate  (cytosol)
   Genes: LT40_RS13235 and LT40_RS17030